Citric Acid Cycle in an organism or community that the file does not name
Subsystem of iRhto1108C (ranaabarghout/kinGEMs), a genome-scale metabolic model of an organism or community that the file does not name. It holds 12 reactions and 16 genes.
The model file names no subsystems; reactions are grouped by the subsystem or pathway that their identifiers have in BiGG, VMH, KEGG or MetaCyc, so a group may be only a fragment of its pathway.

1. citrate synthase (CS_x), EC 2.3.3.1
   acetyl-CoA + H2O + oxaloacetate => citrate + CoA + H+  (peroxisome)
   Genes: CIT2

2. fumarase (FUM_m), EC 4.2.1.2
   fumarate + H2O <=> (S)-malate  (mitochondrion)
   Genes: FUM1

3. malate dehydrogenase (MDH_m), EC 1.1.1.37
   (S)-malate + NAD <=> H+ + NADH + oxaloacetate  (mitochondrion)
   Genes: MDH1

4. citrate synthase (CS_m), EC 2.3.3.1
   acetyl-CoA + H2O + oxaloacetate => citrate + CoA + H+  (mitochondrion)
   Genes: CIT1 or (CIT1 and CIT3)

5. citrate to cis-aconitate(3-) (ACONTa_m), EC 4.2.1.3
   citrate <=> cis-aconitate + H2O  (mitochondrion)
   Genes: ACO1,ACO2 or ACO2

6. cis-aconitate(3-) to isocitrate (ACONTb_m), EC 4.2.1.3
   cis-aconitate + H2O <=> isocitrate  (mitochondrion)
   Genes: ACO1,ACO2 or ACO2

7. fumarase (FUM_c), EC 4.2.1.2
   fumarate + H2O <=> (S)-malate  (cytoplasm)
   Genes: FUM1

8. malate dehydrogenase (MDH_c), EC 1.1.1.37
   (S)-malate + NAD <=> H+ + NADH + oxaloacetate  (cytoplasm)
   Genes: MDH2

9. soluble fumarate reductase (FRD_c), EC 1.3.1.6
   FADH2 + fumarate => FAD + H+ + succinate  (cytoplasm)
   Genes: FRD1

10. ATP citrate lyase (ACITL_c), EC 2.3.3.8
   ATP + citrate + CoA => acetyl-CoA + ADP + oxaloacetate + phosphate  (cytoplasm)
   Genes: rt1358

11. 2-oxoglutarate dehydrogenase (AKGDH_m), EC 1.2.4.2
   2-oxoglutarate + CoA + NAD => CO2 + NADH + succinyl-CoA  (mitochondrion)
   Genes: KGD2 and LPD1 and (KGD1 or (KGD1 and rt0906))

12. succinate-CoA ligase (ADP-forming) (SUCOAS_m), EC 6.2.1.5
   ADP + phosphate + succinyl-CoA => ATP + CoA + succinate  (mitochondrion)
   Genes: LSC2 and LSC1

Genes: CIT1, CIT3, CIT2, FUM1, FRD1, MDH1, LSC2, LSC1, rt1358, ACO1,ACO2, ACO2, MDH2, KGD2, LPD1, KGD1, rt0906